Lipid Metabolism in an organism or community that the file does not name
Subsystem of bin_48 (msysbio/microbetag), a genome-scale metabolic model of an organism or community that the file does not name. It holds 4 reactions and 2 genes.
The model file names no subsystems; reactions are grouped by the subsystem or pathway that their identifiers have in BiGG, VMH, KEGG or MetaCyc, so a group may be only a fragment of its pathway.

1. Alkaline phosphatase
   Dihydroxyacetone phosphate + H2O → Dihydroxyacetone + Phosphate  (cytosol)

2. BKDA2
   3-Methyl-2-oxobutanoate + Lipoamide → S-(2-Methylpropanoyl)-dihydrolipoamide + CO2  (cytosol)
   Genes: SCN18_26_2_15_R4_B_scaffold_42_372284_374551__

3. BKDC
   S-(2-Methylpropanoyl)-dihydrolipoamide + CoA + H+ ⇌ Dihydrolipoamide + Isobutyryl-CoA  (cytosol)

4. Glycerol kinase (reversible)
   ATP + Glycerol → ADP + Glycerol 3-phosphate + H+  (cytosol)
   Genes: SCN18_26_2_15_R4_B_scaffold_397_501_2003__